One subsystem of 490.6 (emmamglass/Bacterial_Pathogens_GENRE_Database), a genome-scale metabolic model of Neisseria sicca: 36 reactions.
The model file names no subsystems; reactions are grouped by the subsystem or pathway that their identifiers have in BiGG, VMH, KEGG or MetaCyc, so a group may be only a fragment of its pathway.

- 2 H+ [extracellular] + K+ [extracellular] <=> K+ [cytosol] + 2 H+ [cytosol]. electrogenic potassium:proton antiport, no gene assigned.
- 3 Phosphate [extracellular] + 3 ADP [cytosol] + 14 H+ [extracellular] <=> 3 H2O [cytosol] + 3 ATP [cytosol] + 11 H+ [cytosol]. Light_rxn_2, no gene assigned.
- Mn2+ [extracellular] + H+ [extracellular] <=> Mn2+ [cytosol] + H+ [cytosol]. manganese (Mn+2) transport out via proton antiport (periplasm), no gene assigned.
- 2 H+ [extracellular] + methymenaquinol 7 [extracellular] + Manganese(IV) oxide [extracellular] <=> 2 H2O [cytosol] + Mn2+ [cytosol] + methylmenaquinone 7 [cytosol]. Manganese oxide reductase, no gene assigned.
- Tetrathionate [extracellular] + methymenaquinol 7 [extracellular] <=> methylmenaquinone 7 [cytosol] + 2 H2S2O3 [cytosol]. Tetrathionate Reductase, no gene assigned.
- methymenaquinol 7 [extracellular] + 2 Co3+ [extracellular] <=> 2 H+ [cytosol] + 2 Co2+ [cytosol] + methylmenaquinone 7 [cytosol]. Co(III) Reductase: S. oneidensis, no gene assigned.
- Co2+ [extracellular] <=> Co2+ [cytosol]. cobalt (Co+2) transport via diffusion (extracellular to periplasm), no gene assigned.
- Phosphate [extracellular] <=> ATP [cytosol] + ADP [cytosol] + Phosphate [cytosol]. ADP:ATP exchange, no gene assigned.
- Ca2+ [extracellular] + Na+ [extracellular] <=> Ca2+ [cytosol] + Na+ [cytosol]. calcium / sodium antiporter (1:1), no gene assigned.
- 2 H+ [extracellular] + 2 L-Histidine [extracellular] <=> 2 H+ [cytosol] + 2 L-Histidine [cytosol]. Cotransport of L-histidine and H+, no gene assigned.
- Histidine [extracellular] + H+ [extracellular] <=> H+ [cytosol] + L-Histidine [cytosol]. rxn11327, no gene assigned.
- Mg [extracellular] + 2 H+ [extracellular] <=> 2 H+ [cytosol] + Mg [cytosol]. magnesium (Mg+2) transport in/out via proton antiport (periplasm), no gene assigned.
- TPP [extracellular] <=> TPP [cytosol]. Mitochondrial thiamine pyrophosphate carrier 1, no gene assigned.
- H+ [extracellular] <=> NADH [cytosol] + H+ [cytosol]. Nadh Transport, Glyoxysome, no gene assigned.
- Dethiobiotin [extracellular] <=> Dethiobiotin [cytosol]. Transport of dethiobiotin, mitochondrial, no gene assigned.
- L-Asparagine [extracellular] <=> L-Asparagine [cytosol]. Trans-Rxnbwi-115362.Ce.Maizeexp.Asn_Asn, no gene assigned.
- 2 L-Serine [extracellular] + 2 H+ [extracellular] <=> 2 L-Serine [cytosol] + 2 H+ [cytosol]. Cotransport of L-serine and H+, no gene assigned.
- L-Isoleucine [extracellular] <=> L-Isoleucine [cytosol]. L-isoleucine transport via diffusion (extracellular to periplasm), no gene assigned.
- O2 [extracellular] + 4 H+ [extracellular] + 4 Fe2+ [extracellular] <=> 2 H2O [cytosol] + 4 fe3 [cytosol]. Ferric Iron Updtake (Oxidizing), Plasma Membrane, no gene assigned.
- L-Tryptophan [extracellular] + H+ [extracellular] <=> L-Tryptophan [cytosol] + H+ [cytosol]. Trans-Rxnbwi-115637.Ce.Maizeexp.Trp_Trp (EC 2.A.3.1.-), no gene assigned.
- L-Valine [extracellular] <=> L-Valine [cytosol]. Trans-Rxnbwi-115362.Ce.Maizeexp.Val_Val, no gene assigned.
- D-Glucose [extracellular] + Phosphoenolpyruvate [cytosol] => Pyruvate [cytosol] + D-glucose-6-phosphate [cytosol]. D-glucose transport via PEP:Pyr PTS (periplasm), no gene assigned.
- 2 L-Methionine [extracellular] + 2 H+ [extracellular] <=> 2 L-Methionine [cytosol] + 2 H+ [cytosol]. Cotransport of L-methionine and H+, no gene assigned.
- L-Tyrosine [extracellular] + H+ [extracellular] <=> H+ [cytosol] + L-Tyrosine [cytosol]. Trans-Rxnbwi-115637.Ce.Maizeexp.Tyr_Tyr (EC 2.A.3.1.-), no gene assigned.
- 2 L-Phenylalanine [extracellular] + 2 H+ [extracellular] <=> 2 L-Phenylalanine [cytosol] + 2 H+ [cytosol]. Cotransport of L-phenylalanine and H+, no gene assigned.
- H+ [extracellular] + L-Proline [extracellular] <=> H+ [cytosol] + L-Proline [cytosol]. Trans-Rxnbwi-115637.Ce.Maizeexp.Pro_Pro, no gene assigned.
- 2 H+ [extracellular] + 2 L-Leucine [extracellular] <=> 2 H+ [cytosol] + 2 L-Leucine [cytosol]. Cotransport of L-leucine and H+, no gene assigned.
- 2 L-Alanine [extracellular] + 2 H+ [extracellular] <=> 2 L-Alanine [cytosol] + 2 H+ [cytosol]. Cotransport of L-alanine and H+, no gene assigned.
- 2 Glycine [extracellular] + 2 H+ [extracellular] <=> 2 Glycine [cytosol] + 2 H+ [cytosol]. Cotransport of L-glycine and H+, no gene assigned.
- L-Glutamate [extracellular] + L-Aspartate [extracellular] <=> L-Glutamate [cytosol] + L-Aspartate [cytosol]. aspartate-glutamate peroxisomal shuttle, no gene assigned.
- 2 H+ [extracellular] + 2 L-Cysteine [extracellular] <=> 2 H+ [cytosol] + 2 L-Cysteine [cytosol]. Cotransport of L-cysteine and H+, no gene assigned.
- L-Arginine [extracellular] + L-Glutamine [extracellular] <=> L-Arginine [cytosol] + L-Glutamine [cytosol]. sodium independent glutamine/arginine exchange, no gene assigned.
- L-Lysine [extracellular] <=> L-Lysine [cytosol]. Trans-Rxnbwi-115362.Ce.Maizeexp.Lys_Lys, no gene assigned.
- O2 [extracellular] <=> O2 [cytosol]. Trans-Rxnavi-26568.Ce, no gene assigned.
- H+ [extracellular] + L-Threonine [extracellular] <=> H+ [cytosol] + L-Threonine [cytosol]. Trans-Rxnbwi-115637.Ce.Maizeexp.Thr_Thr, no gene assigned.
- 2 Cl- [extracellular] + H+ [extracellular] <=> H+ [cytosol] + 2 Cl- [cytosol]. Chloride/Proton Antiport, no gene assigned.

Subsystem: Transport